Linoleic acid metabolism in an organism or community that the file does not name
Subsystem of Full_Data_Base.xml (MarindeMasLab/THG_The-Human-GEM-protocol), a genome-scale metabolic model of an organism or community that the file does not name. It holds 9 reactions and 72 genes.

1. R07064_cytosol, EC 3.1.1.4
   Phosphatidylcholine + H2O + H+ => 1-Acyl-sn-glycero-3-phosphocholine + Linoleate  (cytosol)
   Genes: PNLIPRP2 or AGPAT4 or PLA2G12A or PLA2G4D or L or PLA2G4A or PLA2G5 or ABHD5 or PNPLA8 or MBOAT1 or LYPLA1 or PLA2G4B or PLA2G2D or PLA2G2E or PLA2G1B or LYPLA2 or PLAAT2 or PNPLA3 or PNLIP or AGPAT2 or LPCAT4 or PLAAT4 or PNPLA6 or LIPC or AGPAT3 or PNLIPRP3 or LIPE or PLA2G2A or LIPF or PLA2G4F or PLA2G6 or LIPA or PLA2G4C or LCLAT1 or CLC or PLAAT5 or MBOAT7 or PLAAT3 or PNPLA4 or PLAAT1 or LGALS13 or AGPAT1 or PLA2G3 or PLA2G15 or PLA2G2F or PLA2G10 or LIPG or HS or PLB1 or AGPAT5 or PNPLA2 or MBOAT2 or LPL or LPCAT3 or PLA2G4E or CEL

2. R07056_cytosol, EC 1.14.14.1
   Linoleate + Oxygen + NADPH + H+ => 12(13)-EpOME + NADP+ + H2O  (cytosol)
   Genes: POR or CYP2B6 or CYP2C9 or CYP2G1P or CYP1A2 or CYP2A6 or CYP2U1 or CYP2C19 or CYP1B1 or CYP3A4 or CYP4X1 or CYP2E1 or CYP2S1 or CYP2J2

3. R03626_cytosol, EC 1.13.11.12
   Linoleate + Oxygen => (9Z,11E)-(13S)-13-Hydroperoxyoctadeca-9,11-dienoic acid  (cytosol)
   Genes: ALOX15B

4. R07055_cytosol, EC 1.14.14.1
   Linoleate + Oxygen + NADPH + H+ => 9(10)-EpOME + NADP+ + H2O  (cytosol)
   Genes: POR or CYP2B6 or CYP2C9 or CYP2G1P or CYP1A2 or CYP2A6 or CYP2U1 or CYP2C19 or CYP1B1 or CYP3A4 or CYP4X1 or CYP2E1 or CYP2S1 or CYP2J2

5. R07064_nucleus, EC 3.1.1.4
   Phosphatidylcholine + H2O + H+ => 1-Acyl-sn-glycero-3-phosphocholine + Linoleate  (nucleus)
   Genes: ABHD5

6. R07064_mitochondria, EC 3.1.1.4
   Phosphatidylcholine + H2O + H+ => 1-Acyl-sn-glycero-3-phosphocholine + Linoleate  (mitochondrion)
   Genes: LIPG or ABHD5

7. R07064_golgi apparatus, EC 3.1.1.4
   Phosphatidylcholine + H2O + H+ => 1-Acyl-sn-glycero-3-phosphocholine + Linoleate  (Golgi apparatus)
   Genes: LIPE

8. R07064_extracellular, EC 3.1.1.4
   Phosphatidylcholine + H2O + H+ => 1-Acyl-sn-glycero-3-phosphocholine + Linoleate  (extracellular space)
   Genes: OC90 or CEL or LIPG or LIPC or LIPE

9. R07064_endoplasmic reticulum, EC 3.1.1.4
   Phosphatidylcholine + H2O + H+ => 1-Acyl-sn-glycero-3-phosphocholine + Linoleate  (endoplasmic reticulum)
   Genes: LIPC or LIPE